iLca334_548 (Fxe/biomodels): NAD and NADP cofactor biosynthesis global | NAD regulation
Organism: an organism or community that the file does not name
3 reactions and 2 genes.

reaction | equation | compartment | EC | gene rule | PMID
Nicotinate-nucleotide:pyrophosphate phosphoribosyltransferase | 2 H+ + PRPP + Quinolinate => CO2 + PPi + Nicotinate ribonucleotide | cytoplasm | 2.4.2.19 | - | -
ATP:nicotinamide-nucleotide adenylyltransferase | ATP + Nicotinate ribonucleotide <=> PPi + Deamido-NAD | cytoplasm | 2.7.7.1, 2.7.7.18 | peg1656 | -
Deamino-NAD+:ammonia ligase (AMP-forming) | ATP + NH3 + Deamido-NAD => NAD + PPi + AMP | cytoplasm | 6.3.1.5, 6.3.5.1 | peg1770 | -

Genes: peg1770, peg1656